Generated by homology with MetaCyc database (JunGeng/Microbiota-D3): methylaspartate cycle
Organism: Roseburia inulinivorans DSM 16841
3 reactions and 3 genes.

- (S)-malate <=> fumarate + H2O in the system. fumarase;fumarate hydratase;fumarase C;fumarase A;fumarase B (EC 4.2.1.2), encoded by LK408_RS07010. Rhea 12463; KEGG R01082.
- acetyl-CoA + oxaloacetate + H2O => citrate + CoA + H+ in the system. citrate synthase (EC 2.3.3.16, 2.3.3.1), encoded by LK408_RS17945. Rhea 16846; KEGG R00351.
- ATP + hydrogencarbonate + propanoyl-CoA <=> ADP + (S)-methylmalonyl-CoA + H+ + phosphate in the system. propionyl-CoA carboxylase;propionyl CoA carboxylase (EC 6.4.1.3), encoded by WP_007882845.1. Rhea 23723; KEGG R01859.